Cardiolipin Biosynthesis CL(i-12:0/i-12:0/a-17:0/a-25:0) (SMP0051121, PW052029)

Organism: Homo sapiens
Category: Disease

Summary
Cardiolipin (CL) is an important component of the inner mitochondrial membrane where it constitutes about 20% of the total lipid composition. It is essential for the optimal function of numerous enzymes that are involved in mitochondrial energy metabolism. (Wikipedia) Cardiolipin biosynthesis occurs mainly in the mitochondria, but there also exists an alternative synthesis route for CDP-diacylglycerol that takes place in the endoplasmic reticulum. This second route may supplement this pathway. All membrane-localized enzymes are coloured dark green in the image. First, dihydroxyacetone phosphate (or glycerone phosphate) from glycolysis is used by the cytosolic enzyme glycerol-3-phosphate dehydrogenase [NAD(+)] to synthesize sn-glycerol 3-phosphate. Second, the mitochondrial outer membrane enzyme glycerol-3-phosphate acyltransferase esterifies an acyl-group to the sn-1 position of sn-glycerol 3-phosphate to form 1-acyl-sn-glycerol 3-phosphate (lysophosphatidic acid or LPA). Third, the enzyme 1-acyl-sn-glycerol-3-phosphate acyltransferase converts LPA into phosphatidic acid (PA or 1,2-diacyl-sn-glycerol 3-phosphate) by esterifying an acyl-group to the sn-2 position of the glycerol backbone. PA is then transferred to the inner mitochondrial membrane to continue cardiolipin synthesis. Fourth, magnesium-dependent phosphatidate cytidylyltransferase catalyzes the conversion of PA into CDP-diacylglycerol. Fifth, CDP-diacylglycerol--glycerol-3-phosphate 3-phosphatidyltransferase synthesizes phosphatidylglycerophosphate (PGP). Sixth, phosphatidylglycerophosphatase and protein-tyrosine phosphatase dephosphorylates PGP to form phosphatidylglycerol (PG). Last, cardiolipin synthase catalyzes the synthesis of cardiolipin by transferring a phosphatidyl group from a second CDP-diacylglycerol to PG. It requires a divalent metal cation cofactor. Newly synthesized cardiolipins undergo remodeling, a process carried out by the enzyme tafazzin. A mutated tafazzin gene disrupts this post-synthetic remodeling and causes Barth syndrome (BTHS), an X-linked human disease (PMID: 16973164). BTHS patients seem to lack acyl specificity and consequently, many potential cardiolipin species can exist (PMID: 16226238).

Reactions and transport
1. NADH + Dihydroxyacetone phosphate + Hydrogen Ion => NAD + Glycerol 3-phosphate; catalyst: Glycerol-3-phosphate dehydrogenase [NAD(+)], cytoplasmic (GPD1)
2. Isododecanoyl-CoA + Glycerol 3-phosphate => Coenzyme A + LPA(i-12:0/0:0); catalyst: Glycerol-3-phosphate acyltransferase 1, mitochondrial (GPAM)
3. LPA(i-12:0/0:0) + Isododecanoyl-CoA => Coenzyme A + PA(i-12:0/i-12:0); catalyst: 1-acyl-sn-glycerol-3-phosphate acyltransferase epsilon (AGPAT5)
4. PA(i-12:0/i-12:0) + Cytidine triphosphate => Pyrophosphate + CDP-DG(i-12:0/i-12:0); catalyst: Phosphatidate cytidylyltransferase 2 (CDS2); EC 2.7.7.41
5. CDP-DG(i-12:0/i-12:0) + Glycerol 3-phosphate => Cytidine monophosphate + PGP(i-12:0/i-12:0); catalyst: CDP-diacylglycerol--glycerol-3-phosphate 3-phosphatidyltransferase, mitochondrial (PGS1); EC 2.7.8.5
6. Water + PGP(i-12:0/i-12:0) => PG(i-12:0/i-12:0) + Phosphate; catalyst: Phosphatidylglycerophosphatase and protein-tyrosine phosphatase 1 (PTPMT1)
7. PG(i-12:0/i-12:0) + CDP-DG(a-17:0/a-25:0) => Cytidine monophosphate + CL(i-12:0/i-12:0/a-17:0/a-25:0); catalyst: Cardiolipin synthase (CRLS1)

Linked pathways
Glycolysis via Dihydroxyacetone phosphate

Proteins
Phosphatidate cytidylyltransferase 2 (CDS2, O95674); Cardiolipin synthase (CRLS1, Q9UJA2); CDP-diacylglycerol--glycerol-3-phosphate 3-phosphatidyltransferase, mitochondrial (PGS1, Q32NB8); Glycerol-3-phosphate acyltransferase 1, mitochondrial (GPAM, Q9HCL2); Glycerol-3-phosphate dehydrogenase [NAD(+)], cytoplasmic (GPD1, P21695); Phosphatidylglycerophosphatase and protein-tyrosine phosphatase 1 (PTPMT1, Q8WUK0); 1-acyl-sn-glycerol-3-phosphate acyltransferase epsilon (AGPAT5, Q9NUQ2)

Metabolites
CDP-DG(a-17:0/a-25:0); CDP-DG(i-12:0/i-12:0); CL(i-12:0/i-12:0/a-17:0/a-25:0); Coenzyme A; Cytidine monophosphate; Cytidine triphosphate; Dihydroxyacetone phosphate; Glycerol 3-phosphate; Hydrogen Ion; Isododecanoyl-CoA; LPA(i-12:0/0:0); NAD; NADH; PA(i-12:0/i-12:0); PG(i-12:0/i-12:0); PGP(i-12:0/i-12:0); Phosphate; Pyrophosphate; Water

References
PMID 16678169, PMID 21173190, PMID 22409430, PMID 18238778, PMID 16460752, PMID 24549054, PMID 7772607, PMID 14702039, PMID 17974005